# Glyoxylate and dicarboxylate metabolism - Candidatus Bathyarchaeota archaeon BA1
KEGG pathway barc00630
Organism: Candidatus Bathyarchaeota archaeon BA1 (Prokaryotes > Archaea > Bathyarchaeota > unclassified Bathyarchaeota)
Derived from the reference map by orthology, which does not show that the pathway is active here.
Class: Metabolism > Carbohydrate metabolism

Propanoyl-CoA metabolism, propanoyl-CoA => succinyl-CoA (module M00741, partly present)
1. Propanoyl-CoA => (S)-Methylmalonyl-CoA. ATP + Propanoyl-CoA + HCO3- <=> ADP + Orthophosphate + (S)-Methylmalonyl-CoA (R01859, EC 6.4.1.3). Catalysed by propionyl-CoA carboxylase beta subunit: AOA65_1608.
2. (S)-Methylmalonyl-CoA => (R)-Methylmalonyl-CoA. (R)-Methylmalonyl-CoA <=> (S)-Methylmalonyl-CoA (R02765, EC 5.1.99.1). Catalysed by methylmalonyl-CoA/ethylmalonyl-CoA epimerase: AOA65_2206.
3. (R)-Methylmalonyl-CoA <=> Succinyl-CoA (R00833, EC 5.4.99.2). Catalysed by methylmalonyl-CoA mutase, N-terminal domain: AOA65_0507, AOA65_2208; methylmalonyl-CoA mutase, C-terminal domain: mtbC_1 (AOA65_0506), AOA65_2207.

Further reactions
- Acetyl-CoA => Acetoacetyl-CoA. 2 Acetyl-CoA <=> CoA + Acetoacetyl-CoA (R00238, EC 2.3.1.9). Catalysed by acetyl-CoA C-acetyltransferase: AOA65_0022, AOA65_0023, AOA65_0254, AOA65_1261, AOA65_1171.
- (2S)-Ethylmalonyl-CoA <=> (2R)-Ethylmalonyl-CoA (R09979, EC 5.1.99.1). Catalysed by methylmalonyl-CoA/ethylmalonyl-CoA epimerase: AOA65_2206.
- D-Ribulose 1,5-bisphosphate => 2-Phosphoglycolate + 3-Phospho-D-glycerate. D-Ribulose 1,5-bisphosphate + Oxygen <=> 3-Phospho-D-glycerate + 2-Phosphoglycolate (R03140, EC 4.1.1.39). Catalysed by ribulose-bisphosphate carboxylase large chain: rbcL (AOA65_0861).
- Glycolate + Oxygen <=> Glyoxylate + Hydrogen peroxide (R00475, EC 1.1.3.15). Catalysed by glycolate dehydrogenase FAD-linked subunit: AOA65_0540, AOA65_2238.
- Glycine => L-Serine. 5,10-Methylenetetrahydrofolate + Glycine + H2O <=> Tetrahydrofolate + L-Serine (R00945, EC 2.1.2.1). Catalysed by glycine hydroxymethyltransferase: glyA_4 (AOA65_2376), glyA_3 (AOA65_1026).
- Hydroxypyruvate => D-Glycerate. D-Glycerate + NAD+ <=> Hydroxypyruvate + NADH + H+ (R01388, EC 1.1.1.26). Catalysed by glyoxylate reductase: gyaR_2 (AOA65_1487).
- Glycine => Ammonia. Glycine + Tetrahydrofolate + NAD+ <=> 5,10-Methylenetetrahydrofolate + Ammonia + CO2 + NADH + H+ (R01221, EC 1.4.1.27). Catalysed by glycine cleavage system P protein (glycine dehydrogenase) subunit 1: AOA65_0692, AOA65_1022; glycine cleavage system P protein (glycine dehydrogenase) subunit 2: glyA_1 (AOA65_0690); glycine cleavage system T protein (aminomethyltransferase): gcvT (AOA65_2312); glycine cleavage system H protein: AOA65_1543.
- (S)-Malate <=> Oxaloacetate. (S)-Malate + NAD+ <=> Oxaloacetate + NADH + H+ (R00342, EC 1.1.1.37). Catalysed by malate dehydrogenase: mdh (AOA65_1218).
- Glycolate => Glyoxylate. Glycolate + Acceptor <=> Glyoxylate + Reduced acceptor (R00476, EC 1.1.99.14). Catalysed by glycolate dehydrogenase FAD-linked subunit: AOA65_0540, AOA65_2238.
- Glycolate <=> Glyoxylate. Glycolate + NAD+ <=> Glyoxylate + NADH + H+ (R00717, EC 1.1.1.26). Catalysed by glyoxylate reductase: gyaR_2.
- L-Glutamate => L-Glutamine. ATP + L-Glutamate + Ammonia <=> ADP + Orthophosphate + L-Glutamine (R00253, EC 6.3.1.2). Catalysed by glutamine synthetase: glnA (AOA65_1982).
- meso-Tartaric acid <=> 2-Hydroxy-3-oxosuccinate. meso-Tartaric acid + NAD+ <=> 2-Hydroxy-3-oxosuccinate + NADH + H+ (R02545, EC 1.1.1.93). Catalysed by tartrate dehydrogenase/decarboxylase / D-malate dehydrogenase: leuB (AOA65_1610).
- (R,R)-Tartaric acid <=> 2-Hydroxy-3-oxosuccinate. (R,R)-Tartaric acid + NAD+ <=> 2-Hydroxy-3-oxosuccinate + NADH + H+ (R06180, EC 1.1.1.93). Catalysed by tartrate dehydrogenase/decarboxylase / D-malate dehydrogenase: leuB.

Compounds on the reference map, across all species
Oxygen; CO2; Ammonia; Pyruvate; Acetyl-CoA; L-Glutamate; 2-Oxoglutarate; Hydrogen peroxide; Acetate; Oxaloacetate; Glycine; Succinate; Glyoxylate; Formate; L-Glutamine; L-Serine; Succinyl-CoA; Propanoyl-CoA; Glycerone phosphate; Butanoyl-CoA; (S)-Malate; Citrate; Glycolate; Hydroxypyruvate; 3-Phospho-D-glycerate; Oxalate; D-Glycerate; Glycolaldehyde; Isocitrate; Oxalyl-CoA; Acetoacetyl-CoA; cis-Aconitate; meso-Tartaric acid; 2-Phospho-D-glycerate; (S)-Methylmalonyl-CoA; Formyl-CoA; Crotonoyl-CoA; Pentanoyl-CoA; (R,R)-Tartaric acid; Dihydroxyfumarate; 2-Phosphoglycolate; 4-Hydroxy-2-oxoglutarate; 2-Hydroxy-3-oxopropanoate; D-Ribulose 1,5-bisphosphate; (R)-Methylmalonyl-CoA; Ethylene glycol; Mesaconate; 3-Ethylmalate; 3-Oxalomalate; 3-Propylmalate; Formyl phosphate; 2-Hydroxy-3-oxoadipate; 2-Hydroxy-3-oxosuccinate; trans-2,3-Epoxysuccinate; (R)-3-Hydroxybutanoyl-CoA; L-threo-3-Methylaspartate; L-Malyl-CoA; L-erythro-3-Methylmalyl-CoA; 2-Methylfumaryl-CoA; N-Formylderivatives; (2S)-Ethylmalonyl-CoA; (2S)-Methylsuccinyl-CoA; (2R)-Ethylmalonyl-CoA; D-Ribulose 1-phosphate

Modules complete in this genome
- Pentose bisphosphate pathway (nucleoside degradation), archaea, nucleoside/NMP => 3-PGA/glycerone phosphate (M00968)

Related pathways
- Glycolysis / Gluconeogenesis; Citrate cycle (TCA cycle); Pentose phosphate pathway; Fatty acid degradation; Purine metabolism; Alanine, aspartate and glutamate metabolism; Glycine, serine and threonine metabolism; Pyruvate metabolism; Carbon fixation by Calvin cycle; Nitrogen metabolism
